One subsystem of allOutput (diCenzo-GC/S_meliloti_pSymA_swapping), a genome-scale metabolic model of an organism or community that the file does not name: 6 reactions and 5 genes.
The model file names no subsystems; reactions are grouped by the subsystem or pathway that their identifiers have in BiGG, VMH, KEGG or MetaCyc, so a group may be only a fragment of its pathway.

1. L-Tyrosine carboxy-lyase, EC 4.1.1.25, 4.1.1.28
   H+ + L-Tyrosine → CO2 + Tyramine  (cytosol)
   Genes: smb21414

2. Tyramine:oxygen oxidoreductase(deaminating)(flavin-containing), EC 1.4.3.21, 1.4.3.4, 1.4.3.6
   H2O + O2 + Tyramine → H2O2 + NH3 + 4-Hydroxyphenylacetaldehyde  (cytosol)
   Genes: Annotated_BL225C.CDS.3833

3. rxn01203, EC 4.1.2.-
   2,4-Dihydroxyhept-2-enedioate → Pyruvate + 4-Oxobutanoate  (cytosol)
   Genes: smc02778 or (smc02778)

4. Homogentisate:oxygen 1,2-oxidoreductase (decyclizing), EC 1.13.11.5
   O2 + Homogentisate → H+ + 4-Maleylacetoacetate  (cytosol)
   Genes: smc03208 or smc03208

5. 4-Maleylacetoacetate cis-trans-isomerase, EC 5.2.1.2
   4-Maleylacetoacetate ⇌ Fumarylacetoacetate  (cytosol)
   Genes: smc03206 or smc03206

6. 4-Fumarylacetoacetate fumarylhydrolase, EC 3.7.1.2
   H2O + Fumarylacetoacetate ⇌ H+ + Fumarate + Acetoacetate  (cytosol)
   Genes: smc03206 or smc03206

Genes: smb21414, smc03206, smc02778, Annotated_BL225C.CDS.3833, smc03208

Subsystem: Tyrosine metabolism